A KEGG organism pathway
Organism: Aeromonas salmonicida subsp. salmonicida A449 (Prokaryotes > Bacteria > other Gammaproteobacteria > Aeromonas)
Projected from a reference pathway through KEGG orthologs, so not all of it need apply to this organism.

Reaction sequence 1
Step 1: Acetyl-[acyl-carrier protein] + Malonyl-[acyl-carrier protein] => Acetoacetyl-[acp]. Acetyl-[acyl-carrier protein] + Malonyl-[acyl-carrier protein] <=> Acetoacetyl-[acp] + CO2 + Acyl-carrier protein (R04355, EC 2.3.1.179, 2.3.1.41). Catalysed by 3-oxoacyl-[acyl-carrier-protein] synthase I: fabF (ASA_0922), fabB (ASA_2365); 3-oxoacyl-[acyl-carrier-protein] synthase II: ASA_0925, fabF (ASA_2052).
Step 2: Acetoacetyl-[acp] => (3R)-3-Hydroxybutanoyl-[acyl-carrier protein]. (3R)-3-Hydroxybutanoyl-[acyl-carrier protein] + NADP+ <=> Acetoacetyl-[acp] + NADPH + H+ (R04533, EC 1.1.1.100). Catalysed by 3-oxoacyl-[acyl-carrier protein] reductase: fabG (ASA_0153), ASA_0429, fabG (ASA_0924), ASA_1918, fabG (ASA_2054).
Step 3: (3R)-3-Hydroxybutanoyl-[acyl-carrier protein] => But-2-enoyl-[acyl-carrier protein]. (3R)-3-Hydroxybutanoyl-[acyl-carrier protein] <=> But-2-enoyl-[acyl-carrier protein] + H2O (R04428, EC 4.2.1.59). Catalysed by 3-hydroxyacyl-[acyl-carrier protein] dehydratase / trans-2-decenoyl-[acyl-carrier protein] isomerase: fabA (ASA_2000); 3-hydroxyacyl-[acyl-carrier-protein] dehydratase: fabZ (ASA_3149).
Step 4: But-2-enoyl-[acyl-carrier protein] => Butyryl-[acp]. Butyryl-[acp] + NAD+ <=> But-2-enoyl-[acyl-carrier protein] + NADH + H+ (R04429, EC 1.3.1.9). Catalysed by enoyl-[acyl-carrier protein] reductase / trans-2-enoyl-CoA reductase (NAD+): ASA_0047, ASA_1682.
Step 5: Butyryl-[acp] + Malonyl-[acyl-carrier protein] => 3-Oxohexanoyl-[acp]. Butyryl-[acp] + Malonyl-[acyl-carrier protein] <=> 3-Oxohexanoyl-[acp] + CO2 + Acyl-carrier protein (R04952, EC 2.3.1.179, 2.3.1.41). Catalysed by 3-oxoacyl-[acyl-carrier-protein] synthase I: fabF, fabB; 3-oxoacyl-[acyl-carrier-protein] synthase II: ASA_0925, fabF.
Step 6: 3-Oxohexanoyl-[acp] => (3R)-3-Hydroxyhexanoyl-[acyl-carrier protein]. (3R)-3-Hydroxyhexanoyl-[acyl-carrier protein] + NADP+ <=> 3-Oxohexanoyl-[acp] + NADPH + H+ (R04953, EC 1.1.1.100). Catalysed by 3-oxoacyl-[acyl-carrier protein] reductase: fabG, ASA_0429, ASA_1918.
Step 7: (3R)-3-Hydroxyhexanoyl-[acyl-carrier protein] => trans-Hex-2-enoyl-[acp]. (3R)-3-Hydroxyhexanoyl-[acyl-carrier protein] <=> trans-Hex-2-enoyl-[acp] + H2O (R04954, EC 4.2.1.59). Catalysed by 3-hydroxyacyl-[acyl-carrier protein] dehydratase / trans-2-decenoyl-[acyl-carrier protein] isomerase: fabA; 3-hydroxyacyl-[acyl-carrier-protein] dehydratase: fabZ.
Step 8: trans-Hex-2-enoyl-[acp] => Hexanoyl-[acp]. Hexanoyl-[acp] + NAD+ <=> trans-Hex-2-enoyl-[acp] + NADH + H+ (R04955, EC 1.3.1.9). Catalysed by enoyl-[acyl-carrier protein] reductase / trans-2-enoyl-CoA reductase (NAD+): ASA_0047, ASA_1682.
Step 9: Hexanoyl-[acp] + Malonyl-[acyl-carrier protein] => 3-Oxooctanoyl-[acp]. Hexanoyl-[acp] + Malonyl-[acyl-carrier protein] <=> 3-Oxooctanoyl-[acp] + CO2 + Acyl-carrier protein (R04957, EC 2.3.1.179, 2.3.1.41). Catalysed by 3-oxoacyl-[acyl-carrier-protein] synthase I: fabF, fabB; 3-oxoacyl-[acyl-carrier-protein] synthase II: ASA_0925, fabF.
Step 10: 3-Oxooctanoyl-[acp] => (3R)-3-Hydroxyoctanoyl-[acyl-carrier protein]. (3R)-3-Hydroxyoctanoyl-[acyl-carrier protein] + NADP+ <=> 3-Oxooctanoyl-[acp] + NADPH + H+ (R04536, EC 1.1.1.100). Catalysed by 3-oxoacyl-[acyl-carrier protein] reductase: fabG, ASA_0429, ASA_1918.
Step 11: (3R)-3-Hydroxyoctanoyl-[acyl-carrier protein] => trans-Oct-2-enoyl-[acp]. (3R)-3-Hydroxyoctanoyl-[acyl-carrier protein] <=> trans-Oct-2-enoyl-[acp] + H2O (R04537, EC 4.2.1.59). Catalysed by 3-hydroxyacyl-[acyl-carrier protein] dehydratase / trans-2-decenoyl-[acyl-carrier protein] isomerase: fabA; 3-hydroxyacyl-[acyl-carrier-protein] dehydratase: fabZ.
Step 12: trans-Oct-2-enoyl-[acp] => Octanoyl-[acp]. Octanoyl-[acp] + NAD+ <=> trans-Oct-2-enoyl-[acp] + NADH + H+ (R04958, EC 1.3.1.9). Catalysed by enoyl-[acyl-carrier protein] reductase / trans-2-enoyl-CoA reductase (NAD+): ASA_0047, ASA_1682.
Step 13: Octanoyl-[acp] + Malonyl-[acyl-carrier protein] => 3-Oxodecanoyl-[acp]. Octanoyl-[acp] + Malonyl-[acyl-carrier protein] <=> 3-Oxodecanoyl-[acp] + CO2 + Acyl-carrier protein (R04960, EC 2.3.1.179, 2.3.1.41). Catalysed by 3-oxoacyl-[acyl-carrier-protein] synthase I: fabF, fabB; 3-oxoacyl-[acyl-carrier-protein] synthase II: ASA_0925, fabF.
Step 14: 3-Oxodecanoyl-[acp] => (3R)-3-Hydroxydecanoyl-[acyl-carrier protein]. (3R)-3-Hydroxydecanoyl-[acyl-carrier protein] + NADP+ <=> 3-Oxodecanoyl-[acp] + NADPH (R04534, EC 1.1.1.100). Catalysed by 3-oxoacyl-[acyl-carrier protein] reductase: fabG, ASA_0429, ASA_1918.
Step 15: (3R)-3-Hydroxydecanoyl-[acyl-carrier protein] => trans-Dec-2-enoyl-[acp]. (3R)-3-Hydroxydecanoyl-[acyl-carrier protein] <=> trans-Dec-2-enoyl-[acp] + H2O (R04535, EC 4.2.1.59). Catalysed by 3-hydroxyacyl-[acyl-carrier protein] dehydratase / trans-2-decenoyl-[acyl-carrier protein] isomerase: fabA; 3-hydroxyacyl-[acyl-carrier-protein] dehydratase: fabZ.
Step 16: trans-Dec-2-enoyl-[acp] => Decanoyl-[acp]. Decanoyl-[acp] + NAD+ <=> trans-Dec-2-enoyl-[acp] + NADH + H+ (R04961, EC 1.3.1.9). Catalysed by enoyl-[acyl-carrier protein] reductase / trans-2-enoyl-CoA reductase (NAD+): ASA_0047, ASA_1682.
Step 17: Decanoyl-[acp] + Malonyl-[acyl-carrier protein] => 3-Oxododecanoyl-[acp]. Decanoyl-[acp] + Malonyl-[acyl-carrier protein] <=> 3-Oxododecanoyl-[acp] + CO2 + Acyl-carrier protein (R04963, EC 2.3.1.179, 2.3.1.41). Catalysed by 3-oxoacyl-[acyl-carrier-protein] synthase I: fabF, fabB; 3-oxoacyl-[acyl-carrier-protein] synthase II: ASA_0925, fabF.
Step 18: 3-Oxododecanoyl-[acp] => (3R)-3-Hydroxydodecanoyl-[acyl-carrier protein]. (3R)-3-Hydroxydodecanoyl-[acyl-carrier protein] + NADP+ <=> 3-Oxododecanoyl-[acp] + NADPH + H+ (R04964, EC 1.1.1.100). Catalysed by 3-oxoacyl-[acyl-carrier protein] reductase: fabG, ASA_0429, ASA_1918.
Step 19: (3R)-3-Hydroxydodecanoyl-[acyl-carrier protein] => trans-Dodec-2-enoyl-[acp]. (3R)-3-Hydroxydodecanoyl-[acyl-carrier protein] <=> trans-Dodec-2-enoyl-[acp] + H2O (R04965, EC 4.2.1.59). Catalysed by 3-hydroxyacyl-[acyl-carrier protein] dehydratase / trans-2-decenoyl-[acyl-carrier protein] isomerase: fabA; 3-hydroxyacyl-[acyl-carrier-protein] dehydratase: fabZ.
Step 20: trans-Dodec-2-enoyl-[acp] => Dodecanoyl-[acyl-carrier protein]. Dodecanoyl-[acyl-carrier protein] + NAD+ <=> trans-Dodec-2-enoyl-[acp] + NADH + H+ (R04724, EC 1.3.1.9). Catalysed by enoyl-[acyl-carrier protein] reductase / trans-2-enoyl-CoA reductase (NAD+): ASA_0047, ASA_1682.
Step 21: Dodecanoyl-[acyl-carrier protein] + Malonyl-[acyl-carrier protein] => 3-Oxotetradecanoyl-[acp]. Dodecanoyl-[acyl-carrier protein] + Malonyl-[acyl-carrier protein] <=> 3-Oxotetradecanoyl-[acp] + CO2 + Acyl-carrier protein (R04726, EC 2.3.1.179, 2.3.1.41). Catalysed by 3-oxoacyl-[acyl-carrier-protein] synthase I: fabF, fabB; 3-oxoacyl-[acyl-carrier-protein] synthase II: ASA_0925, fabF.
Step 22: 3-Oxotetradecanoyl-[acp] => (3R)-3-Hydroxytetradecanoyl-[acyl-carrier protein]. (3R)-3-Hydroxytetradecanoyl-[acyl-carrier protein] + NADP+ <=> 3-Oxotetradecanoyl-[acp] + NADPH + H+ (R04566, EC 1.1.1.100). Catalysed by 3-oxoacyl-[acyl-carrier protein] reductase: fabG, ASA_0429, ASA_1918.
Step 23: (3R)-3-Hydroxytetradecanoyl-[acyl-carrier protein] => trans-Tetradec-2-enoyl-[acp]. (3R)-3-Hydroxytetradecanoyl-[acyl-carrier protein] <=> trans-Tetradec-2-enoyl-[acp] + H2O (R04568, EC 4.2.1.59). Catalysed by 3-hydroxyacyl-[acyl-carrier protein] dehydratase / trans-2-decenoyl-[acyl-carrier protein] isomerase: fabA; 3-hydroxyacyl-[acyl-carrier-protein] dehydratase: fabZ.
Step 24: trans-Tetradec-2-enoyl-[acp] => Tetradecanoyl-[acp]. Tetradecanoyl-[acp] + NAD+ <=> trans-Tetradec-2-enoyl-[acp] + NADH + H+ (R04966, EC 1.3.1.9). Catalysed by enoyl-[acyl-carrier protein] reductase / trans-2-enoyl-CoA reductase (NAD+): ASA_0047, ASA_1682.
Step 25: Tetradecanoyl-[acp] + Malonyl-[acyl-carrier protein] => 3-Oxohexadecanoyl-[acp]. Tetradecanoyl-[acp] + Malonyl-[acyl-carrier protein] <=> 3-Oxohexadecanoyl-[acp] + CO2 + Acyl-carrier protein (R04968, EC 2.3.1.179, 2.3.1.41). Catalysed by 3-oxoacyl-[acyl-carrier-protein] synthase I: fabF, fabB; 3-oxoacyl-[acyl-carrier-protein] synthase II: ASA_0925, fabF.
Step 26: 3-Oxohexadecanoyl-[acp] => (3R)-3-Hydroxypalmitoyl-[acyl-carrier protein]. (3R)-3-Hydroxypalmitoyl-[acyl-carrier protein] + NADP+ <=> 3-Oxohexadecanoyl-[acp] + NADPH + H+ (R04543, EC 1.1.1.100). Catalysed by 3-oxoacyl-[acyl-carrier protein] reductase: fabG, ASA_0429, ASA_1918.
Step 27: (3R)-3-Hydroxypalmitoyl-[acyl-carrier protein] => trans-Hexadec-2-enoyl-[acp]. (3R)-3-Hydroxypalmitoyl-[acyl-carrier protein] <=> trans-Hexadec-2-enoyl-[acp] + H2O (R04544, EC 4.2.1.59). Catalysed by 3-hydroxyacyl-[acyl-carrier protein] dehydratase / trans-2-decenoyl-[acyl-carrier protein] isomerase: fabA; 3-hydroxyacyl-[acyl-carrier-protein] dehydratase: fabZ.
Step 28: trans-Hexadec-2-enoyl-[acp] => Hexadecanoyl-[acp]. Hexadecanoyl-[acp] + NAD+ <=> trans-Hexadec-2-enoyl-[acp] + NADH + H+ (R04969, EC 1.3.1.9). Catalysed by enoyl-[acyl-carrier protein] reductase / trans-2-enoyl-CoA reductase (NAD+): ASA_0047, ASA_1682.

Reaction sequence 2 (genes listed for only part of it)
Step 1: Palmitoyl-CoA => trans-Hexadec-2-enoyl-CoA. Palmitoyl-CoA + FAD <=> trans-Hexadec-2-enoyl-CoA + FADH2 (R01279, EC 1.3.99.-). Catalysed by acyl-CoA dehydrogenase: fadE (ASA_1318), ASA_2784.
Step 2: trans-Hexadec-2-enoyl-CoA <=> (S)-3-Hydroxyhexadecanoyl-CoA. (S)-3-Hydroxyhexadecanoyl-CoA <=> trans-Hexadec-2-enoyl-CoA + H2O (R04738, EC 4.2.1.17). Catalysed by 3-hydroxyacyl-CoA dehydrogenase / enoyl-CoA hydratase / 3-hydroxybutyryl-CoA epimerase: fadJ (ASA_2145); 3-hydroxyacyl-CoA dehydrogenase / enoyl-CoA hydratase / 3-hydroxybutyryl-CoA epimerase / enoyl-CoA isomerase: fadB (ASA_4250).
Step 3: (S)-3-Hydroxyhexadecanoyl-CoA <=> 3-Oxopalmitoyl-CoA. (S)-3-Hydroxyhexadecanoyl-CoA + NAD+ <=> 3-Oxopalmitoyl-CoA + NADH + H+ (R04737, EC 1.1.1.35). Catalysed by 3-hydroxyacyl-CoA dehydrogenase / enoyl-CoA hydratase / 3-hydroxybutyryl-CoA epimerase: fadJ; 3-hydroxyacyl-CoA dehydrogenase / enoyl-CoA hydratase / 3-hydroxybutyryl-CoA epimerase / enoyl-CoA isomerase: fadB.
Step 4: 3-Oxopalmitoyl-CoA <=> Tetradecanoyl-CoA + Acetyl-CoA. Tetradecanoyl-CoA + Acetyl-CoA <=> CoA + 3-Oxopalmitoyl-CoA (R03991, EC 2.3.1.16). Catalysed by acetyl-CoA acyltransferase: fadI (ASA_2146), fadA (ASA_4251).
Step 5: Tetradecanoyl-CoA => trans-Tetradec-2-enoyl-CoA. Tetradecanoyl-CoA + FAD <=> trans-Tetradec-2-enoyl-CoA + FADH2 (R03990, EC 1.3.99.-). Catalysed by acyl-CoA dehydrogenase: fadE, ASA_2784.
Step 6: trans-Tetradec-2-enoyl-CoA <=> (S)-3-Hydroxytetradecanoyl-CoA. (S)-3-Hydroxytetradecanoyl-CoA <=> trans-Tetradec-2-enoyl-CoA + H2O (R04740, EC 4.2.1.17). Catalysed by 3-hydroxyacyl-CoA dehydrogenase / enoyl-CoA hydratase / 3-hydroxybutyryl-CoA epimerase: fadJ; 3-hydroxyacyl-CoA dehydrogenase / enoyl-CoA hydratase / 3-hydroxybutyryl-CoA epimerase / enoyl-CoA isomerase: fadB.
Step 7: (S)-3-Hydroxytetradecanoyl-CoA <=> 3-Oxotetradecanoyl-CoA. (S)-3-Hydroxytetradecanoyl-CoA + NAD+ <=> 3-Oxotetradecanoyl-CoA + NADH (R04739, EC 1.1.1.35). Catalysed by 3-hydroxyacyl-CoA dehydrogenase / enoyl-CoA hydratase / 3-hydroxybutyryl-CoA epimerase: fadJ; 3-hydroxyacyl-CoA dehydrogenase / enoyl-CoA hydratase / 3-hydroxybutyryl-CoA epimerase / enoyl-CoA isomerase: fadB.
Step 8: 3-Oxotetradecanoyl-CoA <=> Lauroyl-CoA + Acetyl-CoA. Lauroyl-CoA + Acetyl-CoA <=> CoA + 3-Oxotetradecanoyl-CoA (R03858, EC 2.3.1.16). Catalysed by acetyl-CoA acyltransferase: fadI, fadA.
Step 9: Lauroyl-CoA => 2-trans-Dodecenoyl-CoA. Lauroyl-CoA + FAD <=> 2-trans-Dodecenoyl-CoA + FADH2 (R03857, EC 1.3.99.-). Catalysed by acyl-CoA dehydrogenase: fadE, ASA_2784.
Step 10: 2-trans-Dodecenoyl-CoA <=> (S)-3-Hydroxydodecanoyl-CoA. (S)-3-Hydroxydodecanoyl-CoA <=> 2-trans-Dodecenoyl-CoA + H2O (R04170, EC 4.2.1.17). Catalysed by 3-hydroxyacyl-CoA dehydrogenase / enoyl-CoA hydratase / 3-hydroxybutyryl-CoA epimerase: fadJ; 3-hydroxyacyl-CoA dehydrogenase / enoyl-CoA hydratase / 3-hydroxybutyryl-CoA epimerase / enoyl-CoA isomerase: fadB.
Step 11: (S)-3-Hydroxydodecanoyl-CoA <=> 3-Oxododecanoyl-CoA. (S)-3-Hydroxydodecanoyl-CoA + NAD+ <=> 3-Oxododecanoyl-CoA + NADH + H+ (R04741, EC 1.1.1.35). Catalysed by 3-hydroxyacyl-CoA dehydrogenase / enoyl-CoA hydratase / 3-hydroxybutyryl-CoA epimerase: fadJ; 3-hydroxyacyl-CoA dehydrogenase / enoyl-CoA hydratase / 3-hydroxybutyryl-CoA epimerase / enoyl-CoA isomerase: fadB.
Step 12: 3-Oxododecanoyl-CoA <=> Decanoyl-CoA + Acetyl-CoA. Decanoyl-CoA + Acetyl-CoA <=> CoA + 3-Oxododecanoyl-CoA (R04742, EC 2.3.1.16). Catalysed by acetyl-CoA acyltransferase: fadI, fadA.
Step 13: Decanoyl-CoA => trans-Dec-2-enoyl-CoA. Decanoyl-CoA + FAD <=> trans-Dec-2-enoyl-CoA + FADH2 (R04754, EC 1.3.99.-). Catalysed by acyl-CoA dehydrogenase: fadE, ASA_2784.
Step 14: trans-Dec-2-enoyl-CoA <=> (S)-Hydroxydecanoyl-CoA. (S)-Hydroxydecanoyl-CoA <=> trans-Dec-2-enoyl-CoA + H2O (R04744, EC 4.2.1.17). Catalysed by 3-hydroxyacyl-CoA dehydrogenase / enoyl-CoA hydratase / 3-hydroxybutyryl-CoA epimerase: fadJ; 3-hydroxyacyl-CoA dehydrogenase / enoyl-CoA hydratase / 3-hydroxybutyryl-CoA epimerase / enoyl-CoA isomerase: fadB.
Step 15: (S)-Hydroxydecanoyl-CoA <=> 3-Oxodecanoyl-CoA. Reaction R04743. No gene is listed for this step.
Step 16: 3-Oxodecanoyl-CoA <=> Octanoyl-CoA + Acetyl-CoA. Octanoyl-CoA + Acetyl-CoA <=> CoA + 3-Oxodecanoyl-CoA (R03778, EC 2.3.1.16). Catalysed by acetyl-CoA acyltransferase: fadI, fadA.
Step 17: Octanoyl-CoA => trans-Oct-2-enoyl-CoA. Octanoyl-CoA + FAD <=> trans-Oct-2-enoyl-CoA + FADH2 (R03777, EC 1.3.99.-). Catalysed by acyl-CoA dehydrogenase: fadE, ASA_2784.
Step 18: trans-Oct-2-enoyl-CoA <=> (S)-3-Hydroxyoctanoyl-CoA. (S)-3-Hydroxyoctanoyl-CoA <=> trans-Oct-2-enoyl-CoA + H2O (R04746, EC 4.2.1.17). Catalysed by 3-hydroxyacyl-CoA dehydrogenase / enoyl-CoA hydratase / 3-hydroxybutyryl-CoA epimerase: fadJ; 3-hydroxyacyl-CoA dehydrogenase / enoyl-CoA hydratase / 3-hydroxybutyryl-CoA epimerase / enoyl-CoA isomerase: fadB.
Step 19: (S)-3-Hydroxyoctanoyl-CoA <=> 3-Oxooctanoyl-CoA. (S)-3-Hydroxyoctanoyl-CoA + NAD+ <=> 3-Oxooctanoyl-CoA + NADH + H+ (R04745, EC 1.1.1.35). Catalysed by 3-hydroxyacyl-CoA dehydrogenase / enoyl-CoA hydratase / 3-hydroxybutyryl-CoA epimerase: fadJ; 3-hydroxyacyl-CoA dehydrogenase / enoyl-CoA hydratase / 3-hydroxybutyryl-CoA epimerase / enoyl-CoA isomerase: fadB.
Step 20: 3-Oxooctanoyl-CoA <=> Hexanoyl-CoA + Acetyl-CoA. Hexanoyl-CoA + Acetyl-CoA <=> CoA + 3-Oxooctanoyl-CoA (R04747, EC 2.3.1.16). Catalysed by acetyl-CoA acyltransferase: fadI, fadA.
Step 21: Hexanoyl-CoA => trans-Hex-2-enoyl-CoA. Hexanoyl-CoA + FAD <=> trans-Hex-2-enoyl-CoA + FADH2 (R04751, EC 1.3.99.-). Catalysed by acyl-CoA dehydrogenase: fadE, ASA_2784.
Step 22: trans-Hex-2-enoyl-CoA <=> (S)-Hydroxyhexanoyl-CoA. (S)-Hydroxyhexanoyl-CoA <=> trans-Hex-2-enoyl-CoA + H2O (R04749, EC 4.2.1.17). Catalysed by 3-hydroxyacyl-CoA dehydrogenase / enoyl-CoA hydratase / 3-hydroxybutyryl-CoA epimerase: fadJ; 3-hydroxyacyl-CoA dehydrogenase / enoyl-CoA hydratase / 3-hydroxybutyryl-CoA epimerase / enoyl-CoA isomerase: fadB.
Step 23: (S)-Hydroxyhexanoyl-CoA <=> 3-Oxohexanoyl-CoA. (S)-Hydroxyhexanoyl-CoA + NAD+ <=> 3-Oxohexanoyl-CoA + NADH + H+ (R04748, EC 1.1.1.35). Catalysed by 3-hydroxyacyl-CoA dehydrogenase / enoyl-CoA hydratase / 3-hydroxybutyryl-CoA epimerase: fadJ; 3-hydroxyacyl-CoA dehydrogenase / enoyl-CoA hydratase / 3-hydroxybutyryl-CoA epimerase / enoyl-CoA isomerase: fadB.
Step 24: 3-Oxohexanoyl-CoA <=> Butanoyl-CoA + Acetyl-CoA. Acetyl-CoA + Butanoyl-CoA <=> CoA + 3-Oxohexanoyl-CoA (R01177, EC 2.3.1.16, 2.3.1.9). Catalysed by acetyl-CoA C-acetyltransferase: atoB (ASA_2159); acetyl-CoA acyltransferase: fadI, fadA.
Step 25: Butanoyl-CoA <=> Crotonoyl-CoA. Butanoyl-CoA + FAD <=> FADH2 + Crotonoyl-CoA (R01175, EC 1.3.99.-). Catalysed by acyl-CoA dehydrogenase: fadE, ASA_2784.
Step 26: Crotonoyl-CoA <=> (S)-3-Hydroxybutanoyl-CoA. (S)-3-Hydroxybutanoyl-CoA <=> Crotonoyl-CoA + H2O (R03026, EC 4.2.1.17). Catalysed by 3-hydroxyacyl-CoA dehydrogenase / enoyl-CoA hydratase / 3-hydroxybutyryl-CoA epimerase: fadJ; 3-hydroxyacyl-CoA dehydrogenase / enoyl-CoA hydratase / 3-hydroxybutyryl-CoA epimerase / enoyl-CoA isomerase: fadB.
Step 27: (S)-3-Hydroxybutanoyl-CoA <=> Acetoacetyl-CoA. (S)-3-Hydroxybutanoyl-CoA + NAD+ <=> Acetoacetyl-CoA + NADH + H+ (R01975, EC 1.1.1.35). Catalysed by 3-hydroxyacyl-CoA dehydrogenase / enoyl-CoA hydratase / 3-hydroxybutyryl-CoA epimerase: fadJ; 3-hydroxyacyl-CoA dehydrogenase / enoyl-CoA hydratase / 3-hydroxybutyryl-CoA epimerase / enoyl-CoA isomerase: fadB.
Step 28: Acetoacetyl-CoA <=> Acetyl-CoA. 2 Acetyl-CoA <=> CoA + Acetoacetyl-CoA (R00238, EC 2.3.1.16, 2.3.1.9). Catalysed by acetyl-CoA C-acetyltransferase: atoB; acetyl-CoA acyltransferase: fadI, fadA.

Reaction sequence 3 (genes listed for only part of it)
Step 1: Acetyl-CoA => Malonyl-CoA. ATP + Acetyl-CoA + HCO3- <=> ADP + Orthophosphate + Malonyl-CoA (R00742, EC 6.4.1.2). Catalysed by acetyl-CoA carboxylase, biotin carboxylase subunit: accC (ASA_0964); acetyl-CoA carboxylase carboxyl transferase subunit alpha: accA (ASA_3144); acetyl-CoA carboxylase carboxyl transferase subunit beta: accD (ASA_2530); acetyl-CoA carboxylase biotin carboxyl carrier protein: accB (ASA_0965).
Step 2: Malonyl-CoA => Malonyl-[acyl-carrier protein]. Malonyl-CoA + Acyl-carrier protein <=> CoA + Malonyl-[acyl-carrier protein] (R01626, EC 2.3.1.39). Catalysed by [acyl-carrier-protein] S-malonyltransferase: fabD (ASA_2055).
Step 3: From the substrate of step 1: Acetyl-CoA => Acetyl-[acyl-carrier protein]. Reaction R01624. No gene is listed for this step.
Step 4: Acetyl-[acyl-carrier protein] + Malonyl-[acyl-carrier protein] => Acetoacetyl-[acp]. Reaction R04355 (fabF, fabB, ASA_0925), as in step 1 of reaction sequence 1.
* Alternative to steps 3-4: Acetyl-CoA + Malonyl-[acyl-carrier protein] => Acetoacetyl-[acp]. Acetyl-CoA + Malonyl-[acyl-carrier protein] <=> Acetoacetyl-[acp] + CoA + CO2 (R10707, EC 2.3.1.180). Catalysed by 3-oxoacyl-[acyl-carrier-protein] synthase III: fabH (ASA_2056), fabH2 (ASA_3262).

Further reactions
* Hexadecanoic acid => Palmitoyl-CoA. ATP + Hexadecanoic acid + CoA <=> AMP + Palmitoyl-CoA + Diphosphate (R01280, EC 6.2.1.3). Catalysed by long-chain-fatty-acid---CoA ligase: faa1 (ASA_0719), fadD (ASA_2095), ASA_2411.
* Hexadecanoyl-[acp] => 3-Oxostearoyl-[acp]. Hexadecanoyl-[acp] + Malonyl-[acyl-carrier protein] <=> 3-Oxostearoyl-[acp] + Acyl-carrier protein + CO2 (R07762, EC 2.3.1.179, 2.3.1.41). Catalysed by 3-oxoacyl-[acyl-carrier-protein] synthase I: fabF, fabB; 3-oxoacyl-[acyl-carrier-protein] synthase II: ASA_0925, fabF.
* 3-Oxostearoyl-[acp] => (3R)-3-Hydroxyoctadecanoyl-[acyl-carrier protein]. 3-Oxostearoyl-[acp] + NADPH + H+ <=> (3R)-3-Hydroxyoctadecanoyl-[acyl-carrier protein] + NADP+ (R07763, EC 1.1.1.100). Catalysed by 3-oxoacyl-[acyl-carrier protein] reductase: fabG, ASA_0429, ASA_1918.
* (3R)-3-Hydroxyoctadecanoyl-[acyl-carrier protein] => (2E)-Octadecenoyl-[acp]. (3R)-3-Hydroxyoctadecanoyl-[acyl-carrier protein] <=> (2E)-Octadecenoyl-[acp] + H2O (R07764, EC 2.3.1.-, 4.2.1.-). Catalysed by 3-hydroxyacyl-[acyl-carrier-protein] dehydratase: fabZ.
* Links Stearoyl-CoA and Oleoyl-CoA. Stearoyl-CoA + 2 Ferrocytochrome b5 + Oxygen + 2 H+ <=> Oleoyl-CoA + 2 Ferricytochrome b5 + 2 H2O (R02222, EC 1.14.19.1). Catalysed by stearoyl-CoA desaturase (Delta-9 desaturase): ASA_3966.

Name of this pathway: Fatty acid metabolism - Aeromonas salmonicida subsp. salmonicida A449
KEGG pathway asa01212
Class: Pathway map

Modules complete in this genome
* beta-Oxidation, acyl-CoA synthesis (M00086)
* Fatty acid biosynthesis, initiation (M00082)
* Fatty acid biosynthesis, elongation (M00083)
* beta-Oxidation (M00087)

Related pathways
* Citrate cycle (TCA cycle)
